One subsystem of 244362.0 (lanl/friendlyNets), a genome-scale metabolic model of Ruminococcus sp. YE71: 11 reactions and 7 genes.
The model file names no subsystems; reactions are grouped by the subsystem or pathway that their identifiers have in BiGG, VMH, KEGG or MetaCyc, so a group may be only a fragment of its pathway.

reaction | equation | compartment | EC | gene rule | PMID
1-Deoxy-D-xylulose-5-phosphate isomeroreductase | 2-C-methyl-D-erythritol4-phosphate + NADP <-> 1-deoxy-D-xylulose5-phosphate + NADPH + H+ | cytosol | 1.1.1.267 | SFW33384.1 | -
CTP: 2-C-Methyl-D-erythritol 4-phosphate cytidylyltransferase | CTP + 2-C-methyl-D-erythritol4-phosphate -> PPi + 4--cytidine5-diphospho-2-C-methyl-D-erythritol | cytosol | 2.7.7.60 | SFW32792.1 or SFW11717.1 | -
ATP:4-(Cytidine 5'-diphospho)-2-C-methyl-D-erythritol 2-phosphotransferase | 4--cytidine5-diphospho-2-C-methyl-D-erythritol + ATP -> ADP + H+ + 2-phospho-4--cytidine5-diphospho-2-C-methyl-D-erythritol | cytosol | 2.7.1.148 | SFW48164.1 | -
2-Phospho-4-(cytidine 5'-diphospho)-2-C-methyl-D-erythritol CMP-lyase (cyclizing) | 2-phospho-4--cytidine5-diphospho-2-C-methyl-D-erythritol <-> 2-C-methyl-D-erythritol2-4-cyclodiphosphate + CMP | cytosol | 4.6.1.12 | SFW33021.1 | -
(E)-4-hydroxy-3-methylbut-2-en-1-yl-diphosphate:oxidized ferredoxinoxidoreductase (hydrating) | 2 H+ + 2-C-methyl-D-erythritol2-4-cyclodiphosphate + 2 Reducedferredoxin -> H2O + 1-Hydroxy-2-methyl-2-butenyl 4-diphosphate + 2 Oxidizedferredoxin | cytosol | 1.17.7.1 | - | -
dimethyallyl diphosphate:NADP+ oxidoreductase | NADPH + H+ + 1-Hydroxy-2-methyl-2-butenyl 4-diphosphate -> DMAPP + H2O + NADP | cytosol | 1.17.1.2 | - | -
Dimethylallyl-diphosphate:isopentenyl-diphosphate | Isopentenyldiphosphate + DMAPP -> PPi + H+ + Geranyldiphosphate | cytosol | 2.5.1.1 | - | -
Geranyl-diphosphate:isopentenyl-diphosphate geranyltrans-transferase | Geranyldiphosphate + Isopentenyldiphosphate -> PPi + H+ + Farnesyldiphosphate | cytosol | 2.5.1.10 | SFW25938.1 | -
(2E,6E)-farnesyl-diphosphate:isopentenyl-diphosphate farnesyltranstransferase (adding 4 isopentenyl units) | 4 Isopentenyldiphosphate + Farnesyldiphosphate -> 4 PPi + 4 H+ + all-trans-Heptaprenyl diphosphate | cytosol | 2.5.1.30 | SFW44625.1 | -
isopentenyl-diphosphate:NAD(P)+ oxidoreductase | NADPH + H+ + 1-Hydroxy-2-methyl-2-butenyl 4-diphosphate -> H2O + NADP + Isopentenyldiphosphate | cytosol | 1.17.1.2 | - | -
(2E,6E)-farnesyl-diphosphate:isopentenyl-diphosphate cistransferase (adding 8 isopentenyl units) | 7 Isopentenyldiphosphate + trans,trans,cis-Geranylgeranyl diphosphate -> 7 PPi + 7 H+ + Bactoprenyl diphosphate | cytosol | 2.5.1.31 | - | -

Subsystem: Terpenoid backbone biosynthesis